Brevundimonas-naejangsanensis (paromita98/RECONSTRUCTION-OF-GENOME-SCALE-METABOLIC-MODEL): ethanol degradation IV
Organism: Brevundimonas naejangsanensis
30 reactions and 8 genes.

reaction | equation | compartment | EC | gene rule | PMID
hydrogen-peroxide:hydrogen-peroxide oxidoreductase | 2 H2O2 -> 2 H2O + O2 | cytosol | 1.11.1.6, 1.11.1.21 | NZ_CP032707_1_356645_358621 | -
2,5-dioxopentanoate:NADP+ 5-oxidoreductase | H2O + NADP + 2,5-Dioxopentanoate <-> 2 H+ + NADPH + 2-Oxoglutarate | cytosol | 1.2.1.26 | NZ_CP032707_1_1326563_1327969 or NZ_CP032707_1_1634255_1632834 or NZ_CP032707_1_2027115_2025856 | -
methanol:hydrogen-peroxide oxidoreductase | H2O2 + Methanol -> 2 H2O + Formaldehyde | cytosol | 1.11.1.6, 1.11.1.21 | NZ_CP032707_1_356645_358621 | -
Acetaldehyde:NAD+ oxidoreductase | H2O + NAD + Acetaldehyde -> 2 H+ + NADH + Acetate | cytosol | 1.2.1.5 | NZ_CP032707_1_1326563_1327969 or NZ_CP032707_1_1634255_1632834 or NZ_CP032707_1_2027295_2025856 | -
Acetate:CoA ligase (AMP-forming) | ATP + CoA + Acetate -> PPi + H+ + AMP + Acetyl-CoA | cytosol | 6.2.1.1 | NZ_CP032707_1_1625124_1623208 | -
ATP:acetate adenylyltransferase | ATP + Acetate -> PPi + Acetyl adenylate | cytosol | 6.2.1.1 | NZ_CP032707_1_1625124_1623208 | -
acetyl adenylate:CoA acetyltransferase | CoA + Acetyl adenylate -> H+ + AMP + Acetyl-CoA | cytosol | 6.2.1.1 | NZ_CP032707_1_1625124_1623208 | -
3-aminopropanal:NAD+ oxidoreductase | 2 H+ + NADH + beta-Alanine <-> H2O + NAD + 3-Aminopropanal | cytosol | 1.2.1.5 | NZ_CP032707_1_1326563_1327969 or NZ_CP032707_1_1634255_1632834 or NZ_CP032707_1_2027295_2025856 | -
D-Glyceraldehyde:NAD+ oxidoreductase | H2O + NAD + D-Glyceraldehyde -> 2 H+ + NADH + Glycerate | cytosol | 1.2.1.3, 1.1.1.70 | NZ_CP032707_1_1326563_1327969 or NZ_CP032707_1_1634255_1632834 or NZ_CP032707_1_2027295_2025856 | -
4-Aminobutyraldehyde:NAD+ oxidoreductase | H2O + NADP + 4-Aminobutanal -> 2 H+ + NADPH + GABA | cytosol | 1.2.1.3, 1.1.1.70 | NZ_CP032707_1_1326563_1327969 or NZ_CP032707_1_1634255_1632834 or NZ_CP032707_1_2027295_2025856 | -
4-aminobutanal:NAD+ 1-oxidoreductase | H2O + NAD + 4-Aminobutanal -> 2 H+ + NADH + GABA | cytosol | 1.2.1.3, 1.1.1.70 | NZ_CP032707_1_1326563_1327969 or NZ_CP032707_1_1634255_1632834 or NZ_CP032707_1_2027295_2025856 | -
Hydorogen-peroxide:hydrogen-peroxide oxidoreductase | 3 O2 + 2 3-Hydroxyanthranilate -> 3 H2O2 + Cinnavalininate | cytosol | 1.11.1.6 | NZ_CP032707_1_356573_358621 | -
Indole-3-acetaldehyde:NAD+ oxidoreductase | H2O + NAD + Indoleacetaldehyde <-> 2 H+ + NADH + Indoleacetate | cytosol | 1.2.1.3, 1.1.1.70 | NZ_CP032707_1_1326563_1327969 or NZ_CP032707_1_1634255_1632834 or NZ_CP032707_1_2027295_2025856 | -
2-Propyn-1-al:NAD+ oxidoreductase | H2O + NAD + 2-Propyn-1-al <-> 2 H+ + NADH + Propynoate | cytosol | 1.2.1.3, 1.1.1.70 | NZ_CP032707_1_1326563_1327969 or NZ_CP032707_1_1634255_1632834 or NZ_CP032707_1_2027295_2025856 | -
D-Glucuronolactone:NAD+ oxidoreductase | 2 H2O + NAD + Glucurone -> 3 H+ + NADH + D-Glucarate | cytosol | 1.2.1.3, 1.1.1.70 | NZ_CP032707_1_1326563_1327969 or NZ_CP032707_1_1634255_1632834 or NZ_CP032707_1_2027295_2025856 | -
4-Trimethylammoniobutanal:NAD+ 1-oxidoreductase | H2O + NAD + 4-Trimethylammoniobutanal <-> 2 H+ + NADH + gamma-butyrobetaine | cytosol | 1.2.1.47 | NZ_CP032707_1_1326563_1327969 or NZ_CP032707_1_1634273_1632831 or NZ_CP032707_1_2027115_2025856 | -
3,4-Dihydroxyphenylacetaldehyde:NAD+ oxidoreductase | H2O + NAD + Protocatechuatealdehyde <-> 2 H+ + NADH + Homoprotocatechuate | cytosol | 1.2.1.29 | NZ_CP032707_1_1326563_1327969 or NZ_CP032707_1_1634255_1632834 or NZ_CP032707_1_2027295_2025856 | -
(S)-Methylmalonate semialdehyde:NAD+ oxidoreductase | H2O + NAD + 3-Oxo-2-methylpropanoate <-> 2 H+ + NADH + Methylmalonate | cytosol | 1.2.1.3, 1.1.1.70 | NZ_CP032707_1_1326563_1327969 or NZ_CP032707_1_1634255_1632834 or NZ_CP032707_1_2027295_2025856 | -
Imidazole acetaldehyde:NAD+ oxidoreductase | H2O + NAD + Imidazole acetaldehyde <-> 2 H+ + NADH + 4-Imidazoleacetate | cytosol | 1.2.1.3, 1.1.1.70 | NZ_CP032707_1_1326563_1327969 or NZ_CP032707_1_1634255_1632834 or NZ_CP032707_1_2027295_2025856 | -
3alpha,7alpha-Dihydroxy-5beta-cholestan-26-al:NAD+ oxidoreductase | H2O + NAD + 3alpha,7alpha-Dihydroxy-5beta-cholestan-26-al <-> 2 H+ + NADH + 3alpha,7alpha-Dihydroxy-5beta-cholestanate | cytosol | 1.2.1.3, 1.1.1.70 | NZ_CP032707_1_1326563_1327969 or NZ_CP032707_1_1634255_1632834 or NZ_CP032707_1_2027295_2025856 | -
3,4-Dihydroxymandelaldehyde:NAD+ oxidoreductase | H2O + NAD + 3,4-Dihydroxymandelaldehyde <-> 2 H+ + NADH + Dihydroxymandelic acid | cytosol | 1.2.1.5 | NZ_CP032707_1_1326563_1327969 or NZ_CP032707_1_1634255_1632834 or NZ_CP032707_1_2027295_2025856 | -
3-Methoxy-4-hydroxyphenylglycolaldehyde:NAD+ oxidoreductase | H2O + NAD + 3-Methoxy-4-hydroxyphenylglycolaldehyde <-> 2 H+ + NADH + Vanillylmandelic acid | cytosol | 1.2.1.5 | NZ_CP032707_1_1326563_1327969 or NZ_CP032707_1_1634255_1632834 or NZ_CP032707_1_2027295_2025856 | -
5-Hydroxyindoleacetaldehyde:NAD+ oxidoreductase | H2O + NAD + 5-Hydroxyindoleacetaldehyde <-> 2 H+ + NADH + 5-Hydroxyindoleacetate | cytosol | 1.2.1.3, 1.1.1.70 | NZ_CP032707_1_1326563_1327969 or NZ_CP032707_1_1634255_1632834 or NZ_CP032707_1_2027295_2025856 | -
N4-Acetylaminobutanal:NAD+ oxidoreductase | H2O + NAD + N4-Acetylaminobutanal <-> 2 H+ + NADH + 4-Acetamidobutanoate | cytosol | 1.2.1.3, 1.1.1.70 | NZ_CP032707_1_1326563_1327969 or NZ_CP032707_1_1634255_1632834 or NZ_CP032707_1_2027295_2025856 | -
Chloroacetaldehyde:NAD+ oxidoreductase | H2O + NAD + 2-Chloroethanal <-> 2 H+ + NADH + Chloroacetic acid | cytosol | 1.2.1.3, 1.1.1.70 | NZ_CP032707_1_1326563_1327969 or NZ_CP032707_1_1634255_1632834 or NZ_CP032707_1_2027295_2025856 | -
Aldehyde:NAD+ oxidoreductase | H2O + NAD + Perillaldehyde <-> 2 H+ + NADH + Perillic acid | cytosol | 1.2.1.3, 1.1.1.70 | NZ_CP032707_1_1326563_1327969 or NZ_CP032707_1_1634255_1632834 or NZ_CP032707_1_2027295_2025856 | -
1-octanal dehydrogenase (NAD+) | H2O + NAD + octanal <-> 2 H+ + NADH + octanoate | cytosol | 1.2.1.3, 1.1.1.70 | NZ_CP032707_1_1326563_1327969 or NZ_CP032707_1_1634255_1632834 or NZ_CP032707_1_2027295_2025856 | -
fatty aldehyde dehydrogenase | H2O + NAD + 1-Octanal <-> 2 H+ + NADH + octanoate | cytosol | 1.2.1.3, 1.1.1.70 | NZ_CP032707_1_1326563_1327969 or NZ_CP032707_1_1634255_1632834 or NZ_CP032707_1_2027295_2025856 | -
Hydorogen-peroxide:hydrogen-peroxide oxidoreductase | 4 O2 + 2 3-Hydroxyanthranilate -> 2 H+ + 2 H2O2 + 2 O2- + Cinnavalininate | cytosol | 1.11.1.6, 1.11.1.21 | NZ_CP032707_1_356645_358621 | -
3-Butyn-1-al:NAD+ oxidoreductase | H2O + NAD + 3-Butyn-1-al <-> 2 H+ + NADH + 3-Butynoate | cytosol | 1.2.1.3, 1.1.1.70 | NZ_CP032707_1_1326563_1327969 or NZ_CP032707_1_1634255_1632834 or NZ_CP032707_1_2027295_2025856 | -